A KEGG organism pathway
Organism: Methylomonas sp. EFPC3 (Prokaryotes > Bacteria > other Gammaproteobacteria > Methylomonas)
Derived from the reference map by orthology, which does not show that the pathway is active here.
Only part of this genome's gene assignments is listed here.

[Reactions]
L-Methionine => S-Adenosyl-L-methionine. Orthophosphate + Diphosphate + S-Adenosyl-L-methionine <=> ATP + L-Methionine + H2O (R00177, EC 2.5.1.6). Catalysed by S-adenosylmethionine synthetase: metK (PL263_11720).
3-Dehydroshikimate => 3,5-Dehydroshikimate. 3-Dehydroshikimate + NADP+ <=> 3,5-Dehydroshikimate + NADPH + H+ (R12885, EC 1.1.1.25). Catalysed by shikimate dehydrogenase: aroE (PL263_12155).

This pathway is Biosynthesis of various plant secondary metabolites - Methylomonas sp. EFPC3.
KEGG pathway meec00999
Class: Metabolism > Biosynthesis of other secondary metabolites
